# Biosynthesis of nucleotide sugars - Erigeron canadensis (horseweed)
KEGG pathway ecad01250
Organism: Erigeron canadensis (horseweed) (Eukaryotes > Plants > Eudicots > Daisy family)
Derived from the reference map by orthology, which does not show that the pathway is active here.
Class: Pathway map

## UDP-GlcNAc biosynthesis, eukaryotes, Fru-6P => UDP-GlcNAc (module M00892, complete in this genome)
(1) D-Fructose 6-phosphate => D-Glucosamine 6-phosphate. L-Glutamine + D-Fructose 6-phosphate <=> L-Glutamate + D-Glucosamine 6-phosphate (R00768, EC 2.6.1.16). Catalysed by glutamine---fructose-6-phosphate transaminase (isomerizing): 122582415.
(2) D-Glucosamine 6-phosphate => N-Acetyl-D-glucosamine 6-phosphate. Acetyl-CoA + D-Glucosamine 6-phosphate <=> CoA + N-Acetyl-D-glucosamine 6-phosphate (R02058, EC 2.3.1.4). Catalysed by glucosamine-phosphate N-acetyltransferase: 122602371.
(3) N-Acetyl-D-glucosamine 6-phosphate <=> N-Acetyl-alpha-D-glucosamine 1-phosphate (R08193, EC 5.4.2.3). Catalysed by phosphoacetylglucosamine mutase: 122585728.
(4) N-Acetyl-alpha-D-glucosamine 1-phosphate => UDP-N-acetyl-alpha-D-glucosamine. UTP + N-Acetyl-alpha-D-glucosamine 1-phosphate <=> Diphosphate + UDP-N-acetyl-alpha-D-glucosamine (R00416, EC 2.7.7.23). Catalysed by UDP-N-acetylglucosamine/UDP-N-acetylgalactosamine diphosphorylase: 122603320.

## UDP-Glc biosynthesis, Glc => UDP-Glc (module M00549, complete in this genome)
(1) alpha-D-Glucose => alpha-D-Glucose 6-phosphate. ATP + alpha-D-Glucose <=> ADP + alpha-D-Glucose 6-phosphate (R01786, EC 2.7.1.1). Catalysed by hexokinase: 122580277, 122585352, 122595225, 122603147, 122607302.
(2) alpha-D-Glucose 6-phosphate => D-Glucose 1-phosphate. D-Glucose 1-phosphate <=> alpha-D-Glucose 6-phosphate (R00959, EC 5.4.2.2). Catalysed by phosphoglucomutase: 122586521, 122596646.
(3) D-Glucose 1-phosphate => UDP-glucose. UTP + D-Glucose 1-phosphate <=> Diphosphate + UDP-glucose (R00289, EC 2.7.7.64, 2.7.7.9). Catalysed by UTP--glucose-1-phosphate uridylyltransferase: 122592285, 122609978; UDP-sugar pyrophosphorylase: 122603150, 122609402.

## UDP-Xyl/L-Ara biosynthesis, UDP-Glc => UDP-Xyl => UDP-L-Ala (module M00997, complete in this genome)
(1) UDP-glucose => UDP-glucuronate. UDP-glucose + H2O + 2 NAD+ <=> UDP-glucuronate + 2 NADH + 2 H+ (R00286, EC 1.1.1.22). Catalysed by UDPglucose 6-dehydrogenase: 122578559, 122586899, 122589634, 122603501, 122607535, 122611099.
(2) UDP-glucuronate => UDP-D-xylose. UDP-glucuronate <=> UDP-D-xylose + CO2 (R01384, EC 4.1.1.35). Catalysed by UDP-glucuronate decarboxylase: 122579260, 122581496, 122584786, 122591005, 122591104, 122596386, 122603080, 122606014; UDP-apiose/xylose synthase: 122581994, 122601042.
(3) UDP-D-xylose <=> UDP-L-arabinose. UDP-L-arabinose <=> UDP-D-xylose (R01473, EC 5.1.3.5). Catalysed by UDP-arabinose 4-epimerase: 122593168, 122594868.

## UDP-L-Rha biosynthesis, UDP-Glc => UDP-L-Rha (module M01021, complete in this genome)
(1) UDP-glucose => UDP-4-dehydro-6-deoxy-D-glucose. UDP-glucose <=> UDP-4-dehydro-6-deoxy-D-glucose + H2O (R00293, EC 4.2.1.76). Catalysed by UDP-glucose 4,6-dehydratase: 122585463, 122592632, 122599236.
(2) UDP-4-dehydro-6-deoxy-D-glucose <=> UDP-4-keto-rhamnose (R08704, EC 1.1.1.-, 5.1.3.-). Catalysed by 3,5-epimerase/4-reductase: 122600769.
(3) UDP-4-keto-rhamnose => UDP-L-rhamnose. UDP-4-keto-rhamnose + NADPH + H+ <=> UDP-L-rhamnose + NADP+ (R08705, EC 1.1.1.-). Catalysed by 3,5-epimerase/4-reductase: 122600769.

## UDP-GlcA biosynthesis, myo-inositol => GlcA => UDP-GlcA (module M00994, complete in this genome)
(1) myo-Inositol => D-Glucuronate. myo-Inositol + Oxygen <=> D-Glucuronate + H2O (R01184, EC 1.13.99.1). Catalysed by inositol oxygenase: 122587432, 122591319.
(2) D-Glucuronate => D-Glucuronate 1-phosphate. ATP + D-Glucuronate <=> ADP + D-Glucuronate 1-phosphate (R01476, EC 2.7.1.43). Catalysed by glucuronokinase: 122578321.
(3) D-Glucuronate 1-phosphate => UDP-glucuronate. UTP + D-Glucuronate 1-phosphate <=> Diphosphate + UDP-glucuronate (R01381, EC 2.7.7.64). Catalysed by UDP-sugar pyrophosphorylase: 122603150, 122609402.

## GDP-Man biosynthesis, Man => GDP-Man (module M01015, complete in this genome)
(1) D-Mannose => D-Mannose 6-phosphate. ATP + D-Mannose <=> ADP + D-Mannose 6-phosphate (R01326, EC 2.7.1.1). Catalysed by hexokinase: 122580277, 122585352, 122595225, 122603147, 122607302.
(2) D-Mannose 6-phosphate <=> D-Mannose 1-phosphate (R01818, EC 5.4.2.8). Catalysed by phosphomannomutase: 122592358.
(3) D-Mannose 1-phosphate => GDP-mannose. GTP + D-Mannose 1-phosphate <=> Diphosphate + GDP-mannose (R00885, EC 2.7.7.13). Catalysed by mannose-1-phosphate guanylyltransferase: 122588453, 122588809, 122589047, 122603647.

## UDP-L-Ara biosynthesis, L-Ala => UDP-L-Ala (module M00998, complete in this genome)
(1) L-Arabinose => beta-L-Arabinose 1-phosphate. ATP + L-Arabinose <=> ADP + beta-L-Arabinose 1-phosphate (R01754, EC 2.7.1.46). Catalysed by L-arabinokinase: 122611337.
(2) beta-L-Arabinose 1-phosphate => UDP-L-arabinose. UTP + beta-L-Arabinose 1-phosphate <=> Diphosphate + UDP-L-arabinose (R03077, EC 2.7.7.64). Catalysed by UDP-sugar pyrophosphorylase: 122603150, 122609402.

## GDP-L-Fuc biosynthesis, GDP-Man => GDP-L-Fuc (module M01016, complete in this genome)
(1) GDP-mannose => GDP-4-dehydro-6-deoxy-D-mannose. GDP-mannose <=> GDP-4-dehydro-6-deoxy-D-mannose + H2O (R00888, EC 4.2.1.47). Catalysed by GDPmannose 4,6-dehydratase: 122588198, 122588534.
(2) GDP-4-dehydro-6-deoxy-D-mannose => GDP-L-fucose. GDP-L-fucose + NADP+ <=> GDP-4-dehydro-6-deoxy-D-mannose + NADPH + H+ (R05692, EC 1.1.1.271). Catalysed by GDP-L-fucose synthase: 122604560.

## GDP-L-Fuc biosynthesis, L-Fuc => GDP-L-Fuc (module M01001, complete in this genome)
(1) L-Fucose => L-Fucose 1-phosphate. ATP + L-Fucose <=> ADP + L-Fucose 1-phosphate (R03161, EC 2.7.1.52). Catalysed by fucokinase / fucose-1-phosphate guanylyltransferase: 122594409.
(2) L-Fucose 1-phosphate => GDP-L-fucose. GTP + L-Fucose 1-phosphate <=> Diphosphate + GDP-L-fucose (R01951, EC 2.7.7.30). Catalysed by fucokinase / fucose-1-phosphate guanylyltransferase: 122594409.

## CMP-KDO biosynthesis, ribulose-5P => CMP-KDO (module M00063, partly present)
(1) D-Ribulose 5-phosphate => D-Arabinose 5-phosphate. D-Arabinose 5-phosphate <=> D-Ribulose 5-phosphate (R01530, EC 5.3.1.13). Catalysed by arabinose-5-phosphate isomerase: 122579313.
(2) D-Arabinose 5-phosphate => 3-Deoxy-D-manno-octulosonate 8-phosphate. 3-Deoxy-D-manno-octulosonate 8-phosphate + Orthophosphate <=> Phosphoenolpyruvate + D-Arabinose 5-phosphate + H2O (R03254, EC 2.5.1.55). Catalysed by 2-dehydro-3-deoxyphosphooctonate aldolase (KDO 8-P synthase): 122603043.
(3) 3-Deoxy-D-manno-octulosonate 8-phosphate => 3-Deoxy-D-manno-octulosonate. Reaction R03350. No gene is listed for this step.
(4) 3-Deoxy-D-manno-octulosonate => CMP-3-deoxy-D-manno-octulosonate. CTP + 3-Deoxy-D-manno-octulosonate <=> Diphosphate + CMP-3-deoxy-D-manno-octulosonate (R03351, EC 2.7.7.38). Catalysed by 3-deoxy-manno-octulosonate cytidylyltransferase (CMP-KDO synthetase): 122603655.

## Further reactions
- D-Fructose 6-phosphate <=> D-Mannose 6-phosphate. D-Mannose 6-phosphate <=> D-Fructose 6-phosphate (R00772, EC 5.3.1.8). Catalysed by mannose-6-phosphate isomerase: 122578149, 122587307, 122601593.
- N-Acetyl-alpha-D-galactosamine 1-phosphate => UDP-N-acetyl-D-galactosamine. UTP + N-Acetyl-alpha-D-galactosamine 1-phosphate <=> Diphosphate + UDP-N-acetyl-D-galactosamine (R10183, EC 2.7.7.83). Catalysed by UDP-N-acetylglucosamine/UDP-N-acetylgalactosamine diphosphorylase: 122603320.
- N-Acetyl-D-glucosamine => N-Acetyl-D-glucosamine 6-phosphate. ATP + N-Acetyl-D-glucosamine <=> ADP + N-Acetyl-D-glucosamine 6-phosphate (R01201, EC 2.7.1.59). Catalysed by N-acetylglucosamine kinase: 122581691.
- alpha-D-Galactose 1-phosphate => UDP-alpha-D-galactose. UDP-glucose + alpha-D-Galactose 1-phosphate <=> D-Glucose 1-phosphate + UDP-alpha-D-galactose (R00955, EC 2.7.7.12). Catalysed by UDPglucose--hexose-1-phosphate uridylyltransferase: 122584205.
- UDP-glucuronate <=> UDP-D-galacturonate (R01385, EC 5.1.3.6). Catalysed by UDP-glucuronate 4-epimerase: 122578561, 122592612, 122592752, 122596162, 122598198, 122600418, 122600509, 122602982.
- UDP-glucose <=> UDP-alpha-D-galactose (R00291, EC 5.1.3.2). Catalysed by UDP-glucose 4-epimerase: 122578087, 122585325, 122599326, 122611061.
- D-Glucose 1-phosphate => ADP-glucose. ATP + D-Glucose 1-phosphate <=> Diphosphate + ADP-glucose (R00948, EC 2.7.7.27). Catalysed by glucose-1-phosphate adenylyltransferase: 122579238, 122580435, 122591099, 122599200, 122599211, 122605638.
- GDP-mannose <=> GDP-L-galactose (R00889, EC 5.1.3.18). Catalysed by GDP-D-mannose 3', 5'-epimerase: 122599549.
- GDP-mannose <=> GDP-L-gulose (R07672, EC 5.1.3.18). Catalysed by GDP-D-mannose 3', 5'-epimerase: 122599549.
- alpha-D-Glucose 6-phosphate <=> D-Fructose 6-phosphate (R13199, EC 5.3.1.9). Catalysed by glucose-6-phosphate isomerase: 122586708, 122586990.
- UDP-glucose => UDP-6-sulfoquinovose. UDP-glucose + Sulfite <=> UDP-6-sulfoquinovose + H2O (R05775, EC 3.13.1.1). Catalysed by UDP-sulfoquinovose synthase: 122578984.
- UDP-glucuronate => UDP-apiose. UDP-glucuronate <=> UDP-apiose + CO2 (R01386). Catalysed by UDP-apiose/xylose synthase: 122581994, 122601042.
- UDP-L-arabinose <=> UDP-L-arabinofuranose (R09009, EC 5.4.99.30). Catalysed by reversibly glycosylated polypeptide / UDP-arabinopyranose mutase: 122587071, 122587290, 122588393, 122603442, 122603572, 122603711, 122608426, 122611057.
- D-Fructose => D-Fructose 6-phosphate. ATP + D-Fructose <=> ADP + D-Fructose 6-phosphate (R00760, EC 2.7.1.1, 2.7.1.4). Catalysed by hexokinase: 122580277, 122585352, 122595225, 122603147, 122607302; fructokinase: 122581844, 122586992, 122588913, 122597226, 122602888, 122603412.
- D-Glucosamine => D-Glucosamine 6-phosphate. ATP + D-Glucosamine <=> ADP + D-Glucosamine 6-phosphate (R01961, EC 2.7.1.1). Catalysed by hexokinase: 122580277, 122585352, 122595225, 122603147, 122607302.
- D-Galacturonate => 1-Phospho-alpha-D-galacturonate. ATP + D-Galacturonate <=> ADP + 1-Phospho-alpha-D-galacturonate (R01980, EC 2.7.1.44). Catalysed by galacturonokinase: 122599506.
- N-Acetyl-D-galactosamine => N-Acetyl-alpha-D-galactosamine 1-phosphate. N-Acetyl-D-galactosamine + ATP <=> N-Acetyl-alpha-D-galactosamine 1-phosphate + ADP (R08967, EC 2.7.1.157). Catalysed by N-acetylgalactosamine kinase: 122579179.

## Modules complete in this genome
- UDP-Glc biosynthesis, Glc => UDP-Glc (M00549)
- UDP-GlcNAc biosynthesis, eukaryotes, Fru-6P => UDP-GlcNAc (M00892)
- UDP-L-Ara biosynthesis, L-Ala => UDP-L-Ala (M00998)
- GDP-L-Fuc biosynthesis, GDP-Man => GDP-L-Fuc (M01016)
- UDP-Xyl/L-Ara biosynthesis, UDP-Glc => UDP-Xyl => UDP-L-Ala (M00997)
- UDP-GlcA/GalA biosynthesis, UDP-Glc => UDP-GlcA => UDP-GalA (M00999)
- UDP-L-Rha biosynthesis, UDP-Glc => UDP-L-Rha (M01021)
- UDP-GlcA biosynthesis, myo-inositol => GlcA => UDP-GlcA (M00994)
- UDP-GlcNAc biosynthesis, GlcNAc => UDP-GlcNAc (M01003)
- GDP-Man biosynthesis, Man => GDP-Man (M01015)
- GDP-L-Fuc biosynthesis, L-Fuc => GDP-L-Fuc (M01001)
- GDP-Man biosynthesis, Fru-6P => GDP-Man (M01000)
